# Cardiolipin Biosynthesis CL(16:0/18:2(9Z,12Z)/20:5(5Z,8Z,11Z,14Z,17Z)/22:5(4Z,7Z,10Z,13Z,16Z)) (SMP0280981)

Organism: Mus musculus
Category: Metabolite Pathway / Metabolic

## Description
Cardiolipin (CL) is an important component of the inner mitochondrial membrane where it constitutes about 20% of the total lipid composition. It is essential for the optimal function of numerous enzymes that are involved in mitochondrial energy metabolism (Wikipedia). Cardiolipin biosynthesis occurs mainly in the mitochondria, but there also exists an alternative synthesis route for CDP-diacylglycerol that takes place in the endoplasmic reticulum. This second route may supplement this pathway. All membrane-localized enzymes are coloured dark green in the image. First, dihydroxyacetone phosphate (or glycerone phosphate) from glycolysis is used by the cytosolic enzyme glycerol-3-phosphate dehydrogenase [NAD(+)] to synthesize sn-glycerol 3-phosphate. Second, the mitochondrial outer membrane enzyme glycerol-3-phosphate acyltransferase esterifies an acyl-group to the sn-1 position of sn-glycerol 3-phosphate to form 1-acyl-sn-glycerol 3-phosphate (lysophosphatidic acid or LPA). Third, the enzyme 1-acyl-sn-glycerol-3-phosphate acyltransferase converts LPA into phosphatidic acid (PA or 1,2-diacyl-sn-glycerol 3-phosphate) by esterifying an acyl-group to the sn-2 position of the glycerol backbone. PA is then transferred to the inner mitochondrial membrane to continue cardiolipin synthesis. Fourth, magnesium-dependent phosphatidate cytidylyltransferase catalyzes the conversion of PA into CDP-diacylglycerol. Fifth, CDP-diacylglycerol--glycerol-3-phosphate 3-phosphatidyltransferase synthesizes phosphatidylglycerophosphate (PGP). Sixth, phosphatidylglycerophosphatase and protein-tyrosine phosphatase dephosphorylates PGP to form phosphatidylglycerol (PG). Last, cardiolipin synthase catalyzes the synthesis of cardiolipin by transferring a phosphatidyl group from a second CDP-diacylglycerol to PG. It requires a divalent metal cation cofactor.

## References
PMID 3027100, PMID 3755721, PMID 3015943, PMID 1721057, PMID 16682971, PMID 16141072